One subsystem of Generic genome-scale metabolic model of Homo sapiens (QuantitativeBiology/ai-hackathon-humangem), a genome-scale metabolic model of Homo sapiens: 437 reactions and 70 genes (part 1 of 3).

1. Transport into the Mitochondria (Carnitine)
   docosatetraenoylcarnitine [cytosol] ⇌ docosatetraenoylcarnitine [mitochondria]
   Genes: SLC25A20

2. Aldehyde Dehydrogenase (Pristanal, NAD), EC 1.2.1.-
   2(S)-pristanal + H2O + NAD+ → 2 H+ + NADH + (2S)-pristanic acid  (cytosol)
   Genes: ALDH3A2
   Evidence: PMID 11591435, 8528251

3. fatty-acid-CoA ligase, EC 6.2.1.3
   ATP + CoA + (2S)-pristanic acid → AMP + PPi + pristanoyl-CoA  (cytosol)
   Genes: SLC27A2
   Evidence: PMID 11591435 Closed in the default model.

4. Transport into the Mitochondria (Carnitine)
   eicosanoylcarnitine [cytosol] ⇌ eicosanoylcarnitine [mitochondria]
   Genes: SLC25A20

5. C160 Transport into the Mitochondria
   L-palmitoylcarnitine [cytosol] ⇌ L-palmitoylcarnitine [mitochondria]
   Genes: SLC25A20
   Evidence: PMID 14598172

6. C161 Transport into the Mitochondria, EC 2.3.1.21
   palmitoleoyl-carnitine [cytosol] ⇌ palmitoleoyl-carnitine [mitochondria]
   Genes: SLC25A20

7. C180 Transport into the Mitochondria
   stearoylcarnitine [cytosol] ⇌ stearoylcarnitine [mitochondria]
   Genes: SLC25A20
   Evidence: PMID 14598172

8. Arachidonic Acid Transport into the Mitochondria
   arachidonyl-carnitine [cytosol] ⇌ arachidonyl-carnitine [mitochondria]
   Genes: SLC25A20
   Evidence: PMID 14598172

9. C226 Transport into the Mitochondria
   docosahexaenoylcarnitine [cytosol] ⇌ docosahexaenoylcarnitine [mitochondria]
   Evidence: PMID 14598172

10. Transport into the Mitochondria (Carnitine)
   (7Z,10Z,13Z,16Z,19Z)-docosapentaenoylcarnitine [cytosol] ⇌ (7Z,10Z,13Z,16Z,19Z)-docosapentaenoylcarnitine [mitochondria]
   Genes: SLC25A20

11. Transport into the Mitochondria (Carnitine), EC 3.5.4.12
   (4Z,7Z,10Z,13Z,16Z)-docosapentaenoylcarnitine [cytosol] ⇌ (4Z,7Z,10Z,13Z,16Z)-docosapentaenoylcarnitine [mitochondria]
   Genes: SLC25A20

12. Transport into the Mitochondria (Carnitine)
   eicosatrienoylcarnitine [cytosol] ⇌ eicosatrienoylcarnitine [mitochondria]
   Genes: SLC25A20

13. Transport of 2, 6 Dimethylheptanoyl Carnitine, Mitochondrial, EC 2.5.1.1
   2,6-dimethylheptanoyl-carnitine [cytosol] ⇌ 2,6-dimethylheptanoyl-carnitine [mitochondria]

14. 4, 8 Dimethylnonanoyl Carnitine Transport, Mitochondrial, EC 2.3.1.21
   4,8-dimethylnonanoylcarnitine [cytosol] ⇌ 4,8-dimethylnonanoylcarnitine [mitochondria]
   Evidence: PMID 9299016, 9819701

15. Transport of 8Z,11Z,14Z,17Z-Eicosatetraenoylcarnitine, Mitochondrial
   (8Z,11Z,14Z,17Z)-eicosatetraenoylcarnitine [cytosol] ⇌ (8Z,11Z,14Z,17Z)-eicosatetraenoylcarnitine [mitochondria]
   Genes: SLC25A20

16. Fatty-Acyl-Acp Hydrolase, EC 3.1.2.14
   H2O + cis-tetradec-7-enoyl-[ACP] (N-C14:1) → (9E)-tetradecenoic acid + [ACP] + H+  (cytosol)
   Genes: OLAH
   Evidence: PMID 9159116 Closed in the default model.

17. Fatty-Acyl-Acp Hydrolase, EC 3.1.2.14
   H2O + linoleic acid ACP (all cis) ⇌ [ACP] + H+ + linoleate  (cytosol)
   Evidence: PMID 9159116

18. Fatty-Acyl-Acp Hydrolase, EC 3.1.2.14
   H2O + linoelaidic acid ACP (all trans) ⇌ (6Z,9Z)-octadecadienoic acid + [ACP] + H+  (cytosol)
   Evidence: PMID 9159116

19. Fatty-Acyl-Acp Hydrolase, EC 3.1.2.14
   H2O + cis-hexadec-9-enoyl-[ACP] (N-C16:1) → [ACP] + H+ + palmitolate  (cytosol)
   Genes: OLAH
   Evidence: PMID 9159116 Closed in the default model.

20. Long-Chain-Fatty-Acid-Coa Ligase, EC 6.2.1.3
   ATP + CoA + palmitolate → (2E)-hexadecenoyl-CoA + AMP + PPi  (cytosol)
   Genes: ACSL4 or ACSL3 or ACSBG2 or SLC27A2 or ACSL1 or ACSL6 or ACSL5
   Evidence: PMID 8584017

21. Carnitine O-Palmitoyltransferase, EC 2.3.1.21
   (2E)-hexadecenoyl-CoA + L-carnitine ⇌ CoA + hexadecenoylcarnitine(9)  (cytosol)
   Genes: CPT1A or CPT1C or CPT1B

22. C161 Transport into the Mitochondria, EC 2.3.1.21
   hexadecenoylcarnitine(9) [cytosol] ⇌ hexadecenoylcarnitine(9) [mitochondria]
   Genes: SLC25A20

23. C161 Transport into the Mitochondria, EC 2.3.1.21
   CoA + hexadecenoylcarnitine(9) ⇌ (2E)-hexadecenoyl-CoA + L-carnitine  (mitochondria)
   Genes: CPT2

24. Beta Oxidation Fatty Acid, EC 4.2.1.74
   (2E)-hexadecenoyl-CoA + 4 CoA + 3 FAD + 4 H2O + 4 NAD+ → 4 acetyl-CoA + 3 FADH2 + 4 H+ + 4 NADH + octanoyl-CoA  (mitochondria)
   Genes: ACADM or ACADS

25. acetyl-CoA C-acyltransferase, EC 2.3.1.16
   CoA + 3-oxo-cis-8-tetradecenoyl-CoA ⇌ acetyl-CoA + cis-6-dodecenoyl-CoA  (mitochondria)
   Genes: HADHA or HADHB or ACAA2
   Evidence: PMID 10407780, 7775433

26. acyl-CoA oxidase, EC 1.3.3.6
   O2 + cis-6-dodecenoyl-CoA → H2O2 + trans,cis-lauro-2,6-dienoyl-CoA  (mitochondria)
   Genes: ACADVL or ACADL
   Evidence: PMID 11356164, 7775433

27. trans-oct-2-enoyl-CoA reductase, EC 1.3.1.38
   NADP+ + octanoyl-CoA ⇌ (2E)-octenoyl-CoA + H+ + NADPH  (mitochondria)
   Genes: MECR
   Evidence: PMID 12654921

28. trans-hexadec-2-enoyl-CoA reductase, EC 1.3.1.38
   NADP+ + palmitoyl-CoA ⇌ (2E)-hexadecenoyl-CoA + H+ + NADPH  (mitochondria)
   Genes: MECR
   Evidence: PMID 12654921

29. Transport of octadecenoyl-CoA into Mitochondrial Matrix, EC 2.3.1.21
   CoA + octadecenoylcarnitine(5) ⇌ L-carnitine + oleoyl-CoA  (mitochondria)
   Genes: CPT2
   Evidence: PMID 1528846, 1988962

30. Carnitine Transferase, EC 2.6.1.1
   (9E)-octadecenoylcarnitine + CoA ⇌ (2E)-octadecenoyl-CoA + L-carnitine  (mitochondria)
   Genes: CPT2

31. Carnitine Transferase, EC 2.3.1.21
   CoA + hexacosanoylcarnitine ⇌ hexacosanoyl-CoA + L-carnitine  (mitochondria)
   Genes: CPT2

32. Transport into the Mitochondria (Carnitine), EC 2.3.1.21
   CoA + tetracosanoylcarnitine ⇌ L-carnitine + tetracosanoyl-CoA  (mitochondria)
   Genes: CPT2

33. Carnitine Transferase, EC 2.3.1.21
   CoA + Alpha-Linolenyl Carnitine ⇌ L-carnitine + linolenoyl-CoA  (mitochondria)
   Genes: CPT2

34. Carnitine Transferase, EC 2.1.1.28
   (15Z)-tetracosenoylcarnitine + CoA ⇌ (15Z)-tetracosenoyl-CoA + L-carnitine  (mitochondria)
   Genes: CPT2

35. Carnitine Transferase, EC 2.3.1.21
   (9Z,12Z,15Z,18Z,21Z)-tetracosapentaenoylcarnitine + CoA ⇌ (9Z,12Z,15Z,18Z,21Z)-tetracosapentaenoyl-CoA + L-carnitine  (mitochondria)
   Genes: CPT2

36. Carnitine Transferase, EC 2.3.1.21
   (6Z,9Z,12Z,15Z,18Z)-tetracosapentaenoylcarnitine + CoA ⇌ (6Z,9Z,12Z,15Z,18Z)-tetracosapentaenoyl-CoA + L-carnitine  (mitochondria)
   Genes: CPT2

37. Carnitine Transferase, EC 3.6.1.15
   (9Z,12Z,15Z,18Z)-tetracosatetraenoylcarnitine + CoA ⇌ (9Z,12Z,15Z,18Z)-tetracosatetraenoyl-CoA + L-carnitine  (mitochondria)
   Genes: CPT2

38. Active Transport
   L-carnitine [mitochondria] + propanoyl-CoA [cytosol] ⇌ L-carnitine [cytosol] + propanoyl-CoA [mitochondria]
   Evidence: PMID 12133002, 4475632, 5810070

39. Transport of octadecenoyl-CoA into Mitochondrial Matrix, EC 2.3.1.21
   L-carnitine + oleoyl-CoA ⇌ CoA + octadecenoylcarnitine(5)  (cytosol)
   Genes: CPT1A or CPT1C or CPT1B
   Evidence: PMID 1988962

40. C181 Transport into the Mitochondria, EC 2.3.1.21
   octadecenoylcarnitine(5) [cytosol] ⇌ octadecenoylcarnitine(5) [mitochondria]
   Genes: SLC25A20
   Evidence: PMID 14598172

41. Carnitine O-Palmitoyltransferase, EC 2.3.1.21
   (2E)-octadecenoyl-CoA + L-carnitine ⇌ (9E)-octadecenoylcarnitine + CoA  (cytosol)
   Genes: CPT1A or CPT1C or CPT1B

42. Transport of (9E)-Octadecenoylcarnitine, Mitochondrial, EC 2.3.1.21
   (9E)-octadecenoylcarnitine [cytosol] ⇌ (9E)-octadecenoylcarnitine [mitochondria]
   Genes: SLC25A20

43. Carnitine O-Palmitoyltransferase, EC 2.3.1.21
   L-carnitine + linolenoyl-CoA ⇌ CoA + Alpha-Linolenyl Carnitine  (cytosol)
   Genes: CPT1A or CPT1B

44. Transport into the Mitochondria (Carnitine)
   Alpha-Linolenyl Carnitine [cytosol] ⇌ Alpha-Linolenyl Carnitine [mitochondria]
   Genes: SLC25A20

45. Production of Decanoylcarnitine, EC 2.3.1.21
   decanoyl-CoA + L-carnitine ⇌ CoA + Decanoyl Carnitine  (cytosol)
   Genes: CPT1A or CPT1B
   Evidence: PMID 18767270, 18075239

46. Production of Decenoylcarnitine, EC 2.3.1.21
   L-carnitine + decenoyl-CoA ⇌ CoA + Decenoyl Carnitine  (cytosol)
   Genes: CPT1A or CPT1C or CPT1B
   Evidence: PMID 7551818

47. Production of Decadienoylcarnitine, EC 2.3.1.21
   L-carnitine + 2-trans-4-cis-decadienoyl-CoA ⇌ CoA + Decadienoyl Carnitine  (cytosol)
   Genes: CPT1A or CPT1C or CPT1B
   Evidence: PMID 19578400

48. Production of Sebacoylcarnitine, EC 2.3.1.21
   L-carnitine + sebacoyl-CoA ⇌ CoA + Sebacoyl Carnitine  (cytosol)
   Genes: CPT1A or CPT1C or CPT1B
   Evidence: PMID 20173117

49. Transport of Sebacoyl Carnitine into Cytosol
   Sebacoyl Carnitine [peroxisome] ⇌ Sebacoyl Carnitine [cytosol]
   Genes: SLC25A20
   Evidence: PMID 18264800, 11001805, 10486279, 11257506

50. Production of 3-Ohdecanoylcarnitinec, EC 2.3.1.21
   (S)-hydroxydecanoyl-CoA + L-carnitine ⇌ CoA + 3-Hydroxydecanoylcarnitine  (cytosol)
   Genes: CPT1A or CPT1C or CPT1B
   Evidence: PMID 10657396, 15794660

51. Production of Dodecenoylcarnitine, EC 2.3.1.21
   (2E)-dodecenoyl-CoA + L-carnitine ⇌ CoA + Dodecenoyl Carnitine  (cytosol)
   Genes: CPT1A or CPT1C or CPT1B
   Evidence: PMID 18678604

52. Production of 3-Ohdodecanoylcarnitinec, EC 2.3.1.21
   (S)-3-hydroxydodecanoyl-CoA + L-carnitine ⇌ CoA + 3-Hydroxydodecanoylcarnitine  (cytosol)
   Genes: CPT1A or CPT1C or CPT1B
   Evidence: PMID 10657396, 15794660

53. Production of Tetradecenoylcarnitine, EC 2.3.1.21
   L-carnitine + tetradecenoyl-CoA ⇌ CoA + Tetradecenoyl Carnitine  (cytosol)
   Genes: CPT1A or CPT1C or CPT1B
   Evidence: PMID 19327992, 18670371, 15466478, 11433098

54. Production of 3-Hydroxytetradecenoyl Carnitine, EC 2.3.1.21
   L-carnitine + 3-hydroxy tetradecenoyl-7-CoA ⇌ CoA + 3-Hydroxy Tetradecenoyl-7-Carnitine  (cytosol)
   Genes: CPT1A or CPT1C or CPT1B
   Evidence: PMID 21281499

55. Production of Tetradecadienoylcarnitine, EC 2.3.1.21
   L-carnitine + tetradecadienoyl-CoA ⇌ CoA + Tetradecadienoyl Carnitine  (cytosol)
   Genes: CPT1A or CPT1C or CPT1B
   Evidence: PMID 11433098

56. Production of 3-Hydroxytetradeca Dienoyl Carnitine, EC 2.3.1.21
   L-carnitine + 3-hydroxy trans5,8tetradecadienoyl-CoA ⇌ CoA + 3-Hydroxy Trans5,8Tetradecadienoyl Carnitine  (cytosol)
   Genes: CPT1A or CPT1C or CPT1B
   Evidence: PMID 21281499

57. Production of 3-Hydroxytetradecanoylcarnitine, EC 2.3.1.21
   (S)-3-hydroxytetradecanoyl-CoA + L-carnitine ⇌ CoA + 3-Hydroxy-Tetradecanoyl Carnitine  (cytosol)
   Genes: CPT1A or CPT1C or CPT1B
   Evidence: PMID 15896654

58. Production of 3-Hydroxyhexadecenoylcarnitine, EC 2.3.1.21
   L-carnitine + 3-hydroxyhexadecenoyl-CoA ⇌ CoA + 3-Hydroxyhexadecenoylcarnitine  (cytosol)
   Genes: CPT1A or CPT1C or CPT1B
   Evidence: PMID 15794660

59. Production of 3-Hydroxy Hexadecadienoyl Carnitine, EC 2.3.1.21
   L-carnitine + 3-hydroxy trans7,10-hexadecadienoyl-CoA ⇌ CoA + 3-Hydroxy Trans7,10-Hexadecadienoyl Carnitine  (cytosol)
   Genes: CPT1A or CPT1C or CPT1B
   Evidence: PMID 21281499

60. Production of Hexadecanedioylcarnitine, EC 2.3.1.21
   L-carnitine + hexadecanedioyl-CoA ⇌ CoA + hexadecanedioic acid mono-L-carnitine ester  (cytosol)
   Genes: CPT1A or CPT1C or CPT1B
   Evidence: PMID 20173117
   Note: Journal of lipid research vol 15(1974)

61. Production of 3-Hydroxyhexadecanoylcarnitinec, EC 2.3.1.21
   L-carnitine + 3-hydroxyhexadecanoyl-CoA ⇌ CoA + 3-Hydroxyhexadecanoylcarnitine  (cytosol)
   Genes: CPT1A or CPT1C or CPT1B
   Evidence: PMID 15794660

62. Production of 3-Hydroxyoctadecenoylcarnitinec, EC 2.3.1.21
   L-carnitine + 3-hydroxyoctadecenoyl-CoA ⇌ CoA + 3-Hydroxy-Octadecenoyl Carnitine  (cytosol)
   Genes: CPT1A or CPT1C or CPT1B
   Evidence: PMID 15794660

63. Production of 3-Hydroxyoctadecadienoylcarnitine, EC 2.3.1.21
   L-carnitine + 3-hydroxyoctadecadienoyl-CoA ⇌ CoA + 3-Hydroxyoctadecadienoylcarnitine  (cytosol)
   Genes: CPT1A or CPT1C or CPT1B
   Evidence: PMID 15794660

64. Production of 3-Hydroxyoctadecanoylcarnitine, EC 2.3.1.21
   L-carnitine + (S)-3-hydroxyoctadecanoyl-CoA ⇌ CoA + 3-Hydroxyoctadecanoyl Carnitine  (cytosol)
   Genes: CPT1A or CPT1C or CPT1B
   Evidence: PMID 7977144

65. Production of 3-Hydroxybytyryl Carnitinec, EC 2.3.1.21
   (R)-3-hydroxybutanoyl-CoA + L-carnitine ⇌ CoA + 3-Hydroxy Butyryl Carnitine  (cytosol)
   Genes: CPT1A or CPT1C or CPT1B
   Evidence: PMID 17442642

66. Production of Isovalerylcarnitine, EC 2.3.1.21
   isovaleryl-CoA + L-carnitine ⇌ CoA + Isovaleryl Carnitine  (cytosol)
   Genes: CPT1A or CPT1C or CPT1B
   Evidence: PMID 20807522, 20591710

67. Production of Tiglylcarnitine, EC 2.3.1.21
   L-carnitine + tiglyl-CoA ⇌ CoA + Tiglyl Carnitine  (cytosol)
   Genes: CPT1A or CPT1B
   Evidence: PMID 8930414, 14518824

68. Production of Hexanoylcarnitine, EC 2.3.1.21
   hexanoyl-CoA + L-carnitine ⇌ CoA + Hexanoyl Carnitine  (cytosol)
   Genes: CPT1A or CPT1C or CPT1B
   Evidence: PMID 8214594, 8496747, 8491807

69. Production of Adipoylcarnitine, EC 2.3.1.21
   L-carnitine + adipoyl-CoA ⇌ CoA + Adipoyl Carnitine  (cytosol)
   Genes: CPT1A or CPT1C or CPT1B

70. Transport of Adipoyl Carnitine into Cytosol
   Adipoyl Carnitine [peroxisome] ⇌ Adipoyl Carnitine [cytosol]
   Genes: SLC25A20
   Evidence: PMID 18264800, 11001805, 10486279, 11257506

71. Production of Ocetenoylcarnitine, EC 2.3.1.21
   L-carnitine + octenoyl-CoA ⇌ CoA + Octenoyl Carnitine  (cytosol)
   Genes: CPT1A or CPT1C or CPT1B
   Evidence: PMID 16046200

72. Production of Suberylcarnitine, EC 2.3.1.21
   L-carnitine + suberyl-CoA ⇌ CoA + Suberyl Carnitine  (cytosol)
   Genes: CPT1A or CPT1C or CPT1B

73. Transport of Suberyl Carnitine into Cytosol
   Suberyl Carnitine [peroxisome] ⇌ Suberyl Carnitine [cytosol]
   Genes: SLC25A20
   Evidence: PMID 18264800, 11001805, 10486279, 11257506

74. Formation of Dodecanedioyl Carnitine, EC 2.3.1.21
   L-carnitine + dodecanedioyl-CoA ⇌ CoA + Dodecanedioyl Carnitine  (cytosol)
   Genes: CPT1A or CPT1C or CPT1B
   Evidence: PMID 16146704

75. Transport of Dodecanedioyl Carnitine into Cytosol
   Dodecanedioyl Carnitine [peroxisome] ⇌ Dodecanedioyl Carnitine [cytosol]
   Genes: SLC25A20
   Evidence: PMID 18264800, 11001805, 10486279, 11257506

76. Succ->C4Dcc, EC 2.3.1.21
   L-carnitine + succinyl-CoA ⇌ CoA + Succinyl Carnitine  (cytosol)
   Genes: CPT1A or CPT1C or CPT1B
   Evidence: PMID 15060085

77. Transport of Succinyl Carnitine into Cytosol
   Succinyl Carnitine [peroxisome] ⇌ Succinyl Carnitine [cytosol]
   Genes: SLC25A20
   Evidence: PMID 18264800, 11001805, 10486279, 11257506

78. Production of Glutaryl Carnitine, EC 2.3.1.21
   glutaryl-CoA + H+ + L-carnitine ⇌ CoA + Glutaryl Carnitine  (cytosol)
   Genes: CPT1A or CPT1C or CPT1B
   Evidence: PMID 16602100
   Note: http://www.perkinelmergenetics.com/GlutaricAcidemiaTypeI.html

79. (3-Hydroxyisovalerylcoa->3-Hydroxyisovalerylcarnitine), EC 2.3.1.21
   L-carnitine + 3-hydroxyisovaleryl-CoA ⇌ CoA + 3-Hydroxy-Isovaleryl Carnitine  (cytosol)
   Genes: CPT1A or CPT1B
   Evidence: PMID 8582058
   Note: http://www.perkinelmergenetics.com/3Hydroxy3MethylglutarylCoALyaseDeficiency.html

80. Transport of 11-Octadecenoyl Carnitine into the Mitochondrial Matrix
   L-carnitine + 11-octadecenoyl-CoA ⇌ CoA + (11Z)-octadecenoylcarnitine  (cytosol)
   Genes: CPT1A or CPT1C or CPT1B
   Evidence: PMID 10856709, 9063439, 11257506

81. Transport of 11-Octadecenoyl Carnitine into the Mitochondrial Matrix
   (11Z)-octadecenoylcarnitine [cytosol] ⇌ (11Z)-octadecenoylcarnitine [mitochondria]
   Genes: SLC25A20
   Evidence: PMID 10856709, 9063439, 11257506

82. Transport of 11-Octadecenoyl Carnitine into the Mitochondrial Matrix, EC 2.3.1.21
   CoA + (11Z)-octadecenoylcarnitine ⇌ L-carnitine + 11-octadecenoyl-CoA  (mitochondria)
   Genes: CPT2
   Evidence: PMID 10856709, 9063439, 11257506

83. Transport of octadecenoyl-CoA into Mitochondrial Matrix, EC 2.3.1.21
   CoA + Octadecenoyl Carnitine (Hypothetical, Position Of Double Bond Unknown) ⇌ L-carnitine + octadecenoyl-CoA  (mitochondria)
   Genes: CPT2
   Evidence: PMID 10856709, 9063439, 11257506

84. Fatty Acid Beta Oxidation (C18:1->C18:1Oh), Mitochondrial
   FAD + H2O + octadecenoyl-CoA → FADH2 + 3-hydroxyoctadecenoyl-CoA  (mitochondria)
   Genes: ACADVL and HADHA
   Evidence: PMID 9510849

85. Transport of 3-Hydroxyoctadecenoylcoa from Mitochondria into the Cytosol
   3-hydroxyoctadecenoyl-CoA [mitochondria] ⇌ 3-hydroxyoctadecenoyl-CoA [cytosol]
   Genes: DBI
   Evidence: PMID 20511713, 11859412, 16908521, 8001684

86. Beta Oxidation Fatty Acid, EC 4.2.1.74
   5 CoA + 4 FAD + 5 H2O + 5 NAD+ + 11-octadecenoyl-CoA → 5 acetyl-CoA + 4 FADH2 + 5 H+ + 5 NADH + octanoyl-CoA  (mitochondria)
   Genes: ACADM or ACADS

87. Fatty Acid Beta Oxidation (C18:1->C16:1), Mitochondrial
   CoA + FAD + H2O + NAD+ + 11-octadecenoyl-CoA → acetyl-CoA + FADH2 + H+ + NADH + palmitoleoyl-CoA  (mitochondria)
   Genes: ACADVL and HADHA and HADHB
   Evidence: PMID 20195903, 20490924, 17143551

88. Beta Oxidation Fatty Acid, EC 4.2.1.74
   4 CoA + 3 FAD + 4 H2O + 4 NAD+ + palmitoleoyl-CoA → 4 acetyl-CoA + 3 FADH2 + 4 H+ + 4 NADH + octanoyl-CoA  (mitochondria)
   Genes: ACADM or ACADS

89. Fatty Acid Beta Oxidation (C16:1->C14:1), Mitochondrial
   CoA + FAD + H2O + NAD+ + palmitoleoyl-CoA → (7Z)-tetradecenoyl-CoA + acetyl-CoA + FADH2 + H+ + NADH  (mitochondria)
   Genes: ACADVL and HADHA and HADHB
   Evidence: PMID 20195903, 20490924, 17143551

90. Fatty Acid Beta Oxidation (C14:1->C12:1), Mitochondrial
   (7Z)-tetradecenoyl-CoA + CoA + FAD + H2O + NAD+ → acetyl-CoA + FADH2 + H+ + NADH + 5-dodecenoyl-CoA  (mitochondria)
   Genes: ACADVL and HADHA and HADHB
   Evidence: PMID 20195903, 20490924, 17143551

91. Fatty Acid Beta Oxidation (C12:1->C10:1), Mitochondrial
   CoA + FAD + H2O + NAD+ + 5-dodecenoyl-CoA → acetyl-CoA + FADH2 + H+ + NADH + trans-3-decenoyl-CoA  (mitochondria)
   Genes: ACADM and ECHS1 and HADH and ACAA2
   Evidence: PMID 20195903, 20490924, 17143551

92. Fatty Acid Beta Oxidation (C14:1->C14:1Oh), Mitochondrial
   (7Z)-tetradecenoyl-CoA + FAD + H2O → FADH2 + 3-hydroxy tetradecenoyl-7-CoA  (mitochondria)
   Genes: ACADVL and HADHA
   Evidence: PMID 21281499

93. transport of 3-hydroxytetradecenoyl-CoA from mitochondria into cytosol
   3-hydroxy tetradecenoyl-7-CoA [mitochondria] ⇌ 3-hydroxy tetradecenoyl-7-CoA [cytosol]
   Genes: DBI
   Evidence: PMID 20511713, 11859412, 16908521, 8001684

94. Production of 3-Hydroxyhexadecenoylcoa
   FAD + H2O + palmitoleoyl-CoA → FADH2 + 3-hydroxyhexadecenoyl-CoA  (mitochondria)
   Genes: ACADVL and HADHA
   Evidence: PMID 9510849, 10657369

95. Transport of 3-Hydroxyhexadecenoylcoa from Mitochondria into the Cytosol
   3-hydroxyhexadecenoyl-CoA [mitochondria] ⇌ 3-hydroxyhexadecenoyl-CoA [cytosol]
   Genes: DBI
   Evidence: PMID 20511713, 11859412, 16908521, 8001684

96. Transport of octadecenoyl-CoA into Mitochondrial Matrix
   L-carnitine + octadecenoyl-CoA ⇌ CoA + Octadecenoyl Carnitine (Hypothetical, Position Of Double Bond Unknown)  (cytosol)
   Genes: CPT1A or CPT1C or CPT1B
   Evidence: PMID 10856709, 9063439, 11257506

97. Transport of octadecenoyl-CoA into Mitochondrial Matrix
   Octadecenoyl Carnitine (Hypothetical, Position Of Double Bond Unknown) [cytosol] ⇌ Octadecenoyl Carnitine (Hypothetical, Position Of Double Bond Unknown) [mitochondria]
   Genes: SLC25A20
   Evidence: PMID 10856709, 9063439, 11257506

98. Fatty Acid Beta Oxidation (C18:3->C16:3), Mitochondrial
   CoA + FAD + H2O + linolenoyl-CoA + NAD+ → acetyl-CoA + FADH2 + H+ + NADH + 7,10,13-hexadecatrienoyl-CoA  (mitochondria)
   Genes: ACADVL and HADHA and HADHB
   Evidence: PMID 20195903, 20490924, 17143551

99. Fatty Acid Beta Oxidation (C16:3->C14:3), Mitochondrial
   CoA + FAD + H2O + NAD+ + 7,10,13-hexadecatrienoyl-CoA → acetyl-CoA + FADH2 + H+ + NADH + 5,8,11-tetradecatrienoyl-CoA  (mitochondria)
   Genes: ACADVL and HADHA and HADHB
   Evidence: PMID 20195903, 20490924, 17143551

100. Fatty Acid Beta Oxidation (C14:3->C12:3), Mitochondrial
   CoA + FAD + H2O + NAD+ + 5,8,11-tetradecatrienoyl-CoA → acetyl-CoA + FADH2 + H+ + NADH + 3,6,9-dodecatrienoyl-CoA  (mitochondria)
   Genes: ACADVL and HADHA and HADHB
   Evidence: PMID 20195903, 20490924, 17143551

101. Isomerization (C12:3), Mitochondrial, EC 5.3.3.8
   3,6,9-dodecatrienoyl-CoA → 2,6,9-dodecatrienoyl-CoA  (mitochondria)
   Genes: ECI1
   Evidence: PMID 15351645

102. Fatty Acid Beta Oxidation (C12:3->C10:2), Mitochondrial
   CoA + H2O + NAD+ + 2,6,9-dodecatrienoyl-CoA → acetyl-CoA + H+ + NADH + 4,7-decadienoyl-CoA  (mitochondria)
   Genes: ECHS1 and HADH and ACAA2
   Evidence: PMID 20195903, 20490924, 17143551

103. Fatty Acid Beta Oxidation (C10:2->C10:3), Mitochondrial, EC 1.3.8.7
   FAD + 4,7-decadienoyl-CoA → FADH2 + 2,4,7-decatrienoyl-CoA  (mitochondria)
   Genes: ACADM
   Evidence: PMID 15337167

104. Fatty Acid Beta Oxidation (C10:3->C10:2), Mitochondrial, EC 1.3.1.124
   H+ + NADPH + 2,4,7-decatrienoyl-CoA → NADP+ + 3,7-decadienoyl-CoA  (mitochondria)
   Genes: DECR1
   Evidence: PMID 7818482

105. Isomerization (C10:2), Mitochondrial, EC 5.3.3.8
   3,7-decadienoyl-CoA → 2,7-decadienoyl-CoA  (mitochondria)
   Genes: ECI1
   Evidence: PMID 15351645

106. Fatty Acid Beta Oxidation (C10:2->C8:1), Mitochondrial
   CoA + H2O + NAD+ + 2,7-decadienoyl-CoA → acetyl-CoA + H+ + NADH + 5-octenoyl-CoA  (mitochondria)
   Genes: ECHS1 and HADH and ACAA2
   Evidence: PMID 20195903, 20490924, 17143551

107. Fatty Acid Beta Oxidation (C8:1->C6:1), Mitochondrial
   CoA + FAD + H2O + NAD+ + 5-octenoyl-CoA → acetyl-CoA + FADH2 + H+ + NADH + 3-hexenoyl-CoA  (mitochondria)
   Genes: ACADM and ECHS1 and HADH and ACAA2
   Evidence: PMID 20195903, 20490924, 17143551

108. Isomerization (C6:1), Mitochondrial, EC 5.3.3.8
   3-hexenoyl-CoA → (2E)-hexenoyl-CoA  (mitochondria)
   Genes: ECI1
   Evidence: PMID 15351645

109. trans-hex-2-enoyl-CoA reductase, EC 1.3.1.38
   (2E)-hexenoyl-CoA + H+ + NADPH ⇌ hexanoyl-CoA + NADP+  (mitochondria)
   Genes: MECR
   Evidence: PMID 12654921

110. Hexanoyl-CoA hydrolase, Mitochondrial, EC 3.1.2.2
   H2O + hexanoyl-CoA → CoA + H+ + hexanoic acid  (mitochondria)
   Genes: ACOT9

111. Hydrolysis of 7, 10, 13-Hexadecatrienoylcoa to 7, 10, 13-Hexadecatrienoic Acid, EC 3.1.2.2
   H2O + 7,10,13-hexadecatrienoyl-CoA → CoA + H+ + (Z,Z,Z)-7,10,13-hexadecatrienoic acid  (mitochondria)
   Genes: ACOT7 or ACOT8 or ACOT13 or ACOT2
   Evidence: PMID 11755680

112. Beta Oxidation Fatty Acid, EC 4.2.1.74
   5 CoA + 4 FAD + 5 H2O + 5 NAD+ + oleoyl-CoA → 5 acetyl-CoA + 4 FADH2 + 5 H+ + 5 NADH + octanoyl-CoA  (mitochondria)
   Genes: ACADM or ACADS

113. Fatty-Acyl-Acp Hydrolase, EC 3.1.2.14
   H2O + Octadecanoyl-ACP (N-C18:0ACP) → [ACP] + H+ + stearate  (cytosol)
   Genes: OLAH
   Evidence: PMID 9159116 Closed in the default model.

114. Fatty-Acyl-Acp Hydrolase, EC 3.1.2.14
   H2O + cis-octadec-11-enoyl-[ACP] (N-C18:1) → [ACP] + H+ + oleate  (cytosol)
   Genes: OLAH
   Evidence: PMID 9159116 Closed in the default model.

115. Fatty-Acyl-Acp Hydrolase, EC 3.1.2.14
   H2O + Octadecynoyl-ACP (N-C18:2ACP) → [ACP] + H+ + linoleate  (cytosol)
   Genes: OLAH
   Evidence: PMID 9159116 Closed in the default model.

116. fatty-acid-CoA ligase, EC 6.2.1.3
   ATP + CoA + elaidate → (2E)-octadecenoyl-CoA + AMP + PPi  (cytosol)
   Genes: ACSL1
   Evidence: PMID 15292367

117. fatty-acid-CoA ligase (butanoate), mitochondrial, EC 6.2.1.2
   ATP + butyrate + CoA → AMP + butyryl-CoA + PPi  (mitochondria)
   Genes: ACSM1
   Evidence: PMID 11470804, 3297476 Closed in the default model.

118. Beta Oxidation of Long Chain Fatty Acid, EC 1.3.8.7
   7 CoA + 7 FAD + 7 H2O + 7 NAD+ + palmitoyl-CoA → 8 acetyl-CoA + 7 FADH2 + 7 H+ + 7 NADH  (mitochondria)
   Genes: ACADM or ACADS
   Evidence: PMID 2565344, 3035565

119. Beta Oxidation of Long Chain Fatty Acid, EC 4.2.1.74
   4 CoA + 4 FAD + 4 H2O + 4 NAD+ + palmitoyl-CoA → 4 acetyl-CoA + 4 FADH2 + 4 H+ + 4 NADH + octanoyl-CoA  (mitochondria)
   Genes: ACADM or ACADS

120. Beta Oxidation of Long Chain Fatty Acid (Odd Chain), EC 1.3.8.7
   7 CoA + 7 FAD + 7 H2O + heptadecanoyl-CoA + 7 NAD+ → 7 acetyl-CoA + 7 FADH2 + 7 H+ + 7 NADH + propanoyl-CoA  (mitochondria)
   Genes: ACADM
   Evidence: PMID 2565344

121. Beta Oxidation of Fatty Acid, EC 4.2.1.74
   (6Z,9Z)-octadecadienoyl-CoA + 5 CoA + 3 FAD + 5 H2O + 5 NAD+ → 5 acetyl-CoA + 3 FADH2 + 5 H+ + 5 NADH + octanoyl-CoA  (mitochondria)
   Genes: ACADM or ACADS

122. Beta Oxidation of Long Chain Fatty Acid, EC 4.2.1.74
   5 CoA + 2 FAD + gamma-linolenoyl-CoA + 5 H2O + 5 NAD+ → 5 acetyl-CoA + 2 FADH2 + 5 H+ + 5 NADH + octanoyl-CoA  (peroxisome)
   Genes: (ACAA1 and HSD17B4 and ACOX1) or (ACAA1 and EHHADH and ACOX1)

123. acetyl-CoA C-acyltransferase, EC 2.3.1.16
   3-oxo-all-cis-6,9,12,15,18-tetracosapentaenoyl-CoA + CoA + 2 H+ ⇌ (7Z,10Z,13Z,16Z)-docosatetraenoyl-CoA + acetyl-CoA  (peroxisome)
   Genes: ACAA1
   Evidence: PMID 11734209

124. Beta Oxidation of Long Chain Fatty Acid, EC 4.2.1.74
   (7Z,10Z,13Z,16Z)-docosatetraenoyl-CoA + CoA + FAD + H2O + NAD+ → acetyl-CoA + arachidonoyl-CoA + FADH2 + H+ + NADH  (peroxisome)
   Genes: (ACAA1 and HSD17B4 and ACOX1) or (ACAA1 and EHHADH and ACOX1)

125. palmitoyl-CoA:L-carnitine O-palmitoyltransferase, EC 2.3.1.21
   arachidonoyl-CoA + L-carnitine → arachidonyl-carnitine + CoA  (peroxisome)
   Genes: CPT1A and CPT2
   Evidence: PMID 1735445, 1988962, 2355017, 6361812, 7892212

126. Fatty Acid Beta Oxidation (C20:4->C20:5), Peroxisomal, EC 1.3.3.6
   arachidonoyl-CoA + FAD → FADH2 + 2,5,8,11,14-eicosapentaenoyl-CoA  (peroxisome)
   Genes: ACOX1
   Evidence: PMID 18536048, 17458872

127. Fatty Acid Beta Oxidation (C20:5->C18:4), Peroxisomal
   CoA + H2O + NAD+ + 2,5,8,11,14-eicosapentaenoyl-CoA → acetyl-CoA + H+ + NADH + 3,6,9,12-octadecatetraenoyl-CoA  (peroxisome)
   Genes: ACAA1 and EHHADH and HSD17B4
   Evidence: PMID 20064629

128. Isomerization (C18:4), Peroxisomal
   3,6,9,12-octadecatetraenoyl-CoA → 2,6,9,12-octadecatetraenoyl-CoA  (peroxisome)
   Genes: EHHADH or ECI2
   Evidence: PMID 1495956, 2303409, 10419495, 3582650

129. Fatty Acid Beta Oxidation (C18:4->C16:3), Peroxisomal
   CoA + H2O + NAD+ + 2,6,9,12-octadecatetraenoyl-CoA → acetyl-CoA + H+ + NADH + 4,7,10-hexadecatrienoyl-CoA  (peroxisome)
   Genes: ACAA1 and EHHADH and HSD17B4
   Evidence: PMID 20064629

130. Fatty Acid Beta Oxidation (C16:3->C16:4), Peroxisomal, EC 1.3.3.6
   FAD + 4,7,10-hexadecatrienoyl-CoA → FADH2 + 2,4,7,10-hexadecatetraenoyl-CoA  (peroxisome)
   Genes: ACOX1
   Evidence: PMID 18536048, 17458872

131. Fatty Acid Beta Oxidation (C16:4->C16:3), Peroxisomal, EC 1.3.1.124
   H+ + NADPH + 2,4,7,10-hexadecatetraenoyl-CoA → NADP+ + 3,7,10-hexadecatrienoyl-CoA  (peroxisome)
   Genes: DECR2
   Evidence: PMID 11514237

132. Isomerization (C16:3), Peroxisomal
   3,7,10-hexadecatrienoyl-CoA → 2,7,10-hexadecatrienoyl-CoA  (peroxisome)
   Genes: EHHADH or ECI2
   Evidence: PMID 1495956, 2303409, 10419495, 3582650

133. Fatty Acid Beta Oxidation (C16:3->C14:2), Peroxisomal
   CoA + H2O + NAD+ + 2,7,10-hexadecatrienoyl-CoA → acetyl-CoA + (5Z,8Z)-tetradecadienoyl-CoA + H+ + NADH  (peroxisome)
   Genes: ACAA1 and EHHADH and HSD17B4
   Evidence: PMID 20558530

134. Fatty Acid Beta Oxidation (C14:2->C12:2), Peroxisomal
   (5Z,8Z)-tetradecadienoyl-CoA + CoA + FAD + H2O + NAD+ → acetyl-CoA + FADH2 + H+ + NADH + 3,6-dodecadienoyl-CoA  (peroxisome)
   Genes: ACAA1 and EHHADH and HSD17B4 and ACOX1
   Evidence: PMID 20558530

135. Isomerization (C12:2), Peroxisomal
   3,6-dodecadienoyl-CoA → 2,6-dodecadienoyl-CoA  (peroxisome)
   Genes: EHHADH or ECI2
   Evidence: PMID 1495956, 2303409, 10419495, 3582650

136. Fatty Acid Beta Oxidation (C12:2->C10:1), Peroxisomal
   CoA + H2O + NAD+ + 2,6-dodecadienoyl-CoA → 4-cis-decenoyl-CoA + acetyl-CoA + H+ + NADH  (peroxisome)
   Genes: ACAA1 and EHHADH and HSD17B4
   Evidence: PMID 20558530

137. long-chain-acyl-CoA dehydrogenase (4-cis-decenoyl-CoA), EC 1.3.8.8
   4-cis-decenoyl-CoA + FAD → FADH2 + 2-trans-4-cis-decadienoyl-CoA  (peroxisome)
   Genes: ACOX3 or ACOX1
   Evidence: PMID 10407780, 11356167, 8973539, 18536048, 17458872

138. Fatty Acid Beta Oxidation (C10:2->C10:1), Peroxisomal, EC 1.3.1.124
   H+ + NADPH + 2-trans-4-cis-decadienoyl-CoA → NADP+ + trans-3-decenoyl-CoA  (peroxisome)
   Genes: DECR2
   Evidence: PMID 11514237

139. peroxisomal acyl-CoA thioesterase, EC 4.1.1.65
   (7Z,10Z,13Z,16Z)-docosatetraenoyl-CoA + H2O → adrenic acid + CoA + H+  (peroxisome)
   Genes: ACOT2
   Evidence: PMID 10944470

140. Fatty Acid Beta Oxidation (C8->C6), Peroxisomal
   CoA + FAD + H2O + NAD+ + octanoyl-CoA → acetyl-CoA + FADH2 + H+ + hexanoyl-CoA + NADH  (peroxisome)
   Genes: ACAA1 and EHHADH and HSD17B4 and ACOX1
   Evidence: PMID 11411544

141. Fatty Acid Beta Oxidation (C6->C4), Peroxisomal
   CoA + FAD + H2O + hexanoyl-CoA + NAD+ → acetyl-CoA + butyryl-CoA + FADH2 + H+ + NADH  (peroxisome)
   Genes: ACAA1 and EHHADH and HSD17B4 and ACOX1
   Evidence: PMID 11356164

142. Hexanoyl-CoA hydrolase, Peroxisome, EC 3.1.2.-
   H2O + hexanoyl-CoA → CoA + H+ + hexanoic acid  (peroxisome)
   Genes: ACOT8

143. Beta Oxidation of Long Chain Fatty Acid, EC 4.2.1.74
   CoA + eicosanoyl-CoA + FAD + H2O + NAD+ → acetyl-CoA + FADH2 + H+ + NADH + stearoyl-CoA  (mitochondria)
   Genes: ACADM or ACADS

144. Fatty Acid Beta Oxidation (C18->C18Oh), Mitochondrial
   FAD + H2O + stearoyl-CoA → FADH2 + (S)-3-hydroxyoctadecanoyl-CoA  (mitochondria)
   Genes: ACADVL and HADHA
   Evidence: PMID 11751554

145. diazepam binding inhibitor, acyl-CoA binding protein
   (S)-3-hydroxyoctadecanoyl-CoA [mitochondria] ⇌ (S)-3-hydroxyoctadecanoyl-CoA [cytosol]
   Genes: DBI
   Evidence: PMID 20511713, 11859412, 16908521, 8001684

146. Beta Oxidation of Fatty Acid, EC 4.2.1.74
   CoA + dihomo-gamma-linolenoyl-CoA + FAD + H2O + NAD+ → acetyl-CoA + FADH2 + gamma-linolenoyl-CoA + H+ + NADH  (mitochondria)
   Genes: ACADM or ACADS

147. Beta Oxidation of Fatty Acid, EC 4.2.1.74
   5 CoA + gamma-linolenoyl-CoA + 5 H2O + 5 NAD+ + 2 O2 → 5 acetyl-CoA + 5 H+ + 2 H2O2 + 5 NADH + octanoyl-CoA  (mitochondria)
   Genes: ACADM or ACADS

148. Beta Oxidation Fatty Acid, EC 4.2.1.74
   (8Z,11Z,14Z,17Z)-eicosatetraenoyl-CoA + CoA + FAD + H2O + NAD+ → (6Z,9Z,12Z,15Z)-octadecatetraenoyl-CoA + acetyl-CoA + FADH2 + H+ + NADH  (mitochondria)
   Genes: ACADM or ACADS

149. Beta Oxidation of Fatty Acid, EC 4.2.1.74
   (6Z,9Z,12Z,15Z)-octadecatetraenoyl-CoA + 5 CoA + FAD + 5 H2O + 5 NAD+ → 5 acetyl-CoA + FADH2 + 5 H+ + 5 NADH + octanoyl-CoA  (mitochondria)
   Genes: ACADM or ACADS

150. Fatty Acid Beta Oxidation (C18:4->C16:4), Mitochondrial
   (6Z,9Z,12Z,15Z)-octadecatetraenoyl-CoA + CoA + FAD + H2O + NAD+ → acetyl-CoA + FADH2 + H+ + NADH + 4,7,10,13-hexadecatetraenoyl-CoA  (mitochondria)
   Genes: ACADVL and HADHA and HADHB
   Evidence: PMID 20195903, 20490924, 17143551

151. Fatty Acid Beta Oxidation (C16:4->C16:5), Mitochondrial, EC 1.3.8.-
   FAD + 4,7,10,13-hexadecatetraenoyl-CoA → FADH2 + 2,4,7,10,13-hexadecapentaenoyl-CoA  (mitochondria)
   Genes: ACADVL
   Evidence: PMID 17374501

152. Fatty Acid Beta Oxidation (C16:5->C16:4), Mitochondrial, EC 1.3.1.124
   H+ + NADPH + 2,4,7,10,13-hexadecapentaenoyl-CoA → NADP+ + 3,7,10,13-hexadecatetraenoyl-CoA  (mitochondria)
   Genes: DECR1
   Evidence: PMID 7818482

153. Isomerization (C16:4), Mitochondrial, EC 5.3.3.8
   3,7,10,13-hexadecatetraenoyl-CoA → 2,7,10,13-hexadecatetraenoyl-CoA  (mitochondria)
   Genes: ECI1
   Evidence: PMID 15351645

154. Fatty Acid Beta Oxidation (C16:4->C14:3), Mitochondrial
   CoA + H2O + NAD+ + 2,7,10,13-hexadecatetraenoyl-CoA → acetyl-CoA + H+ + NADH + 5,8,11-tetradecatrienoyl-CoA  (mitochondria)
   Genes: HADHA and HADHB
   Evidence: PMID 20195903, 20490924, 17143551

155. Beta Oxidation of Long Chain Fatty Acid, EC 4.2.1.74
   (7Z,10Z,13Z,16Z)-docosatetraenoyl-CoA + CoA + FAD + H2O + NAD+ → acetyl-CoA + arachidonoyl-CoA + FADH2 + H+ + NADH  (mitochondria)
   Genes: ACADM or ACADS

156. Beta Oxidation of Long Chain Fatty Acid, EC 1.3.8.7
   arachidonoyl-CoA + 9 CoA + 5 FAD + 9 H2O + 9 NAD+ → 10 acetyl-CoA + 5 FADH2 + 9 H+ + 9 NADH  (mitochondria)
   Genes: ACADM or ACADS
   Evidence: PMID 2565344, 3035565

157. acyl-CoA oxidase, EC 1.3.3.6
   arachidonoyl-CoA + O2 → 2-trans-cis,cis,cis,cis-4,8,11,14-eicosapentaenoyl-CoA + H2O2  (mitochondria)
   Genes: ACOX1
   Evidence: PMID 10407780, 7775433

Subsystem: Fatty acid oxidation